Path2Models BMID000000140578: Alanine, aspartate and glutamate metabolism
Organism: Mycobacterium sp. (strain Spyr1)
30 reactions and 33 genes.
The model assigns no subsystems; reactions are grouped by the KEGG pathway of their KEGG reaction, so a group may be only a fragment of its pathway. Arrows are two-way because the pipeline did not curate directions.

1. 5-phosphoribosylamine:diphosphate phospho-alpha-D-ribosyltransferase (glutamate-amidating) (MNXR55597_i), EC 2.4.2.14
   H2O + L-glutamine zwitterion + 5-phosphoribosyl diphosphate <=> diphosphate(3-) + 5-phosphonato-D-ribosylaminium(1-) + L-glutamate  (intracellular)
   Genes: Mspyr1_10210

2. hydrogen-carbonate:L-glutamine amido-ligase (ADP-forming, carbamate-phosphorylating) (MNXR33037_i), EC 6.3.5.5
   H2O + 2 ATP + L-glutamine zwitterion + bicarbonate <=> 2 H(+) + carbamoyl phosphate(2-) + 2 ADP + L-glutamate + phosphate  (intracellular)
   Genes: Mspyr1_30840 or Mspyr1_30850

3. carbamoyl-phosphate:L-aspartate carbamoyltransferase (MNXR856_i), EC 2.1.3.2
   H(+) + N-carbamoyl-L-aspartate(2-) + phosphate <=> carbamoyl phosphate(2-) + L-aspartate(1-)  (intracellular)
   Genes: Mspyr1_30880

4. IMP:L-aspartate ligase (GDP-forming) (MNXR54990_i), EC 6.3.4.4
   H(+) + IMP(2-) + L-aspartate(1-) + GTP <=> 2 H(+) + GDP(2-) + N(6)-(1,2-dicarboxylatoethyl)-AMP(4-) + phosphate  (intracellular)
   Genes: Mspyr1_05480

5. N6-(1,2-dicarboxyethyl)AMP AMP-lyase (fumarate-forming) (MNXR514_i), EC 4.3.2.2
   AMP + fumarate(2-) <=> N(6)-(1,2-dicarboxylatoethyl)-AMP(4-)  (intracellular)
   Genes: Mspyr1_09990

6. L-aspartate:L-glutamine amido-ligase (AMP-forming) (MNXR33036_i), EC 6.3.5.4
   H2O + ATP + L-glutamine zwitterion + L-aspartate(1-) <=> H(+) + diphosphate(3-) + AMP + L-asparagine zwitterion + L-glutamate  (intracellular)
   Genes: Mspyr1_22800 or Mspyr1_34110 or Mspyr1_29840 or Mspyr1_29360 or Mspyr1_29370 or Mspyr1_50720 or Mspyr1_50730

7. L-Asparagine amidohydrolase (MNXR842_i), EC 3.5.1.1, 3.5.1.38, 3.5.5.4
   NH4(+) + L-aspartate(1-) <=> L-asparagine zwitterion + H2O  (intracellular)
   Genes: Mspyr1_29840 or Mspyr1_22800 or Mspyr1_34110

8. L-aspartate:ammonia ligase (AMP-forming) (MNXR844_i), EC 6.3.1.1, 6.3.5.4
   H(+) + diphosphate(3-) + AMP + L-asparagine zwitterion <=> NH4(+) + ATP + L-aspartate(1-)  (intracellular)
   Genes: Mspyr1_22800 or Mspyr1_29840 or Mspyr1_34110

9. L-Aspartic acid:oxygen oxidoreductase (deaminating) (MNXR863_i), EC 1.4.3.15, 1.4.3.16, 1.4.3.2
   H2O + dioxygen + L-aspartate(1-) <=> NH4(+) + hydrogen peroxide + oxaloacetate  (intracellular)
   Genes: Mspyr1_29610

10. L-Alanine:NAD+ oxidoreductase (deaminating) (MNXR621_i), EC 1.4.1.1
   H2O + L-alanine zwitterion + NAD(+) <=> H(+) + NADH(2-) + NH4(+) + pyruvate  (intracellular)
   Genes: Mspyr1_33610 or Mspyr1_04960

11. Succinate-semialdehyde:NAD+ oxidoreductase (MNXR4909_i), EC 1.2.1.16, 1.2.1.24
   2 H(+) + NADH(2-) + succinate(2-) <=> 4-oxobutanoate + H2O + NAD(+)  (intracellular)
   Genes: Mspyr1_12590

12. L-glutamate:NAD+ oxidoreductase (transaminating) (MNXR31608_i), EC 1.4.1.14
   H(+) + NADH(2-) + 2-oxoglutarate + L-glutamine zwitterion <=> NAD(+) + 2 L-glutamate  (intracellular)
   Genes: Mspyr1_29360 or Mspyr1_29370 or Mspyr1_50720 or Mspyr1_50730 or Mspyr1_13320 or Mspyr1_19990 or Mspyr1_22800 or Mspyr1_34110

13. L-Alanine:2-oxoglutarate aminotransferase (MNXR32635_i), EC 2.6.1.2
   pyruvate + L-glutamate <=> 2-oxoglutarate + L-alanine zwitterion  (intracellular)
   Genes: Mspyr1_04960 or Mspyr1_33610

14. L-Glutamate:NADP+ oxidoreductase (transaminating) (MNXR31609_i), EC 1.4.1.13
   H(+) + 2-oxoglutarate + L-glutamine zwitterion + NADPH <=> NADP(+) + 2 L-glutamate  (intracellular)
   Genes: Mspyr1_29360 or Mspyr1_29370 or Mspyr1_50720 or Mspyr1_50730 or Mspyr1_13320 or Mspyr1_19990 or Mspyr1_22800 or Mspyr1_34110

15. L-glutamate:NAD+ oxidoreductase (deaminating) (MNXR32818_i), EC 1.4.1.2, 1.4.1.3, 1.4.1.4
   H2O + NAD(+) + L-glutamate <=> H(+) + NADH(2-) + NH4(+) + 2-oxoglutarate  (intracellular)
   Genes: Mspyr1_19990 or Mspyr1_13320 or Mspyr1_29360 or Mspyr1_29370 or Mspyr1_50720 or Mspyr1_50730

16. L-Glutamate:NADP+ oxidoreductase (deaminating) (MNXR33333_i), EC 1.4.1.13, 1.4.1.2, 1.4.1.3, 1.4.1.4
   H2O + NADP(+) + L-glutamate <=> H(+) + NH4(+) + 2-oxoglutarate + NADPH  (intracellular)
   Genes: Mspyr1_13320 or Mspyr1_19990 or Mspyr1_29360 or Mspyr1_29370 or Mspyr1_50720 or Mspyr1_50730

17. 4-aminobutanoate:2-oxoglutarate aminotransferase (MNXR30569_i), EC 2.6.1.19
   4-oxobutanoate + L-glutamate <=> 4-aminobutanoate + 2-oxoglutarate  (intracellular)
   Genes: Mspyr1_31600

18. L-glutamate 1-carboxy-lyase (4-aminobutanoate-forming) (MNXR31600_i), EC 4.1.1.15, 4.1.1.19
   H(+) + L-glutamate <=> CO(2) + 4-aminobutanoate  (intracellular)
   Genes: Mspyr1_43520

19. 4-aminobutyrate transaminase (pyruvate dependent) (MNXR22781_i), EC 2.6.1.-, 2.6.1.96
   4-oxobutanoate + L-alanine zwitterion <=> 4-aminobutanoate + pyruvate  (intracellular)
   Genes: Mspyr1_31600

20. L-Alanine:glyoxylate aminotransferase (MNXR574_i), EC 2.6.1.44
   pyruvate + glycine <=> L-alanine zwitterion + glyoxylate  (intracellular)
   Genes: Mspyr1_04960 or Mspyr1_33610

21. L-alanine:oxaloacetate aminotransferase (MNXR14595_i), EC 2.6.1.12
   pyruvate + L-aspartate(1-) <=> L-alanine zwitterion + oxaloacetate  (intracellular)
   Genes: Mspyr1_04960 or Mspyr1_33610

22. L-Aspartate:2-oxoglutarate aminotransferase (MNXR32641_i), EC 2.6.1.1
   oxaloacetate + L-glutamate <=> 2-oxoglutarate + L-aspartate(1-)  (intracellular)
   Genes: Mspyr1_04960

23. L-Citrulline:L-aspartate ligase (AMP-forming) (MNXR783_i), EC 6.3.4.5
   H(+) + diphosphate(3-) + AMP + (N(omega)-L-arginino)succinate(1-) <=> L-citrulline zwitterion + ATP + L-aspartate(1-)  (intracellular)
   Genes: Mspyr1_28660

24. L-Glutamate:ammonia ligase (ADP-forming) (MNXR32767_i), EC 6.3.1.2
   H(+) + L-glutamine zwitterion + ADP + phosphate <=> NH4(+) + ATP + L-glutamate  (intracellular)
   Genes: Mspyr1_20310 or Mspyr1_22530 or Mspyr1_22590 or Mspyr1_26470 or Mspyr1_34100 or Mspyr1_48790 or Mspyr1_17640

25. L-Glutamine amidohydrolase (MNXR32746_i), EC 1.4.1.13, 1.4.7.1, 3.5.1.2, 3.5.1.38, 4.3.3.6, 6.3.5.4, 6.3.5.5
   H2O + L-glutamine zwitterion <=> NH4(+) + L-glutamate  (intracellular)
   Genes: Mspyr1_17640 or Mspyr1_20310 or Mspyr1_22530 or Mspyr1_22590 or Mspyr1_26470 or Mspyr1_34100 or Mspyr1_48790

26. (S)-1-pyrroline-5-carboxylate:NAD+ oxidoreductase (MNXR32068_i), EC 1.5.1.-, 1.5.1.12
   2 H2O + (S)-1-pyrroline-5-carboxylate + NAD(+) <=> H(+) + NADH(2-) + L-glutamate  (intracellular)
   Genes: Mspyr1_16040

27. (S)-1-pyrroline-5-carboxylate:NADP+ oxidoreductase (MNXR32829_i), EC 1.5.1.12
   2 H2O + (S)-1-pyrroline-5-carboxylate + NADP(+) <=> H(+) + NADPH + L-glutamate  (intracellular)
   Genes: Mspyr1_16040

28. L-glutamine:D-fructose-6-phosphate isomerase (deaminating) (MNXR37162_i), EC 2.6.1.16
   L-glutamine zwitterion + beta-D-fructofuranose 6-phosphate(2-) <=> 2-ammonio-2-deoxy-D-glucopyranose 6-phosphate(1-) + L-glutamate  (intracellular)
   Genes: Mspyr1_43560 or Mspyr1_15610

29. Succinate-semialdehyde:NADP+ oxidoreductase (MNXR4910_i), EC 1.2.1.16, 1.2.1.79
   2 H(+) + succinate(2-) + NADPH <=> 4-oxobutanoate + H2O + NADP(+)  (intracellular)
   Genes: Mspyr1_12590

30. 2-(Nomega-L-arginino)succinate arginine-lyase (fumarate-forming) (MNXR782_i), EC 4.3.2.1
   L-argininium(1+) + fumarate(2-) <=> (N(omega)-L-arginino)succinate(1-)  (intracellular)
   Genes: Mspyr1_28650